One subsystem of 16bestgem Phytophthora infestans, a genome-scale metabolic model of Phytophthora infestans: 4 reactions and 31 genes.

1. 2-Phospho-D-glycerate hydro-lyase
   2-phospho-D-glycerate ⇌ phosphoenolpyruvate + H2O  (cytosol)
   Genes: (PITG_03700T0 and PITG_03698T0) or (PITG_14195T0) or (PITG_16057T0) or (PITG_06260T0) or (PITG_20261T0)

2. ATP:pyruvate O2-phosphotransferase
   H+ + phosphoenolpyruvate + ADP → pyruvate + ATP  (cytosol)
   Genes: (PITG_09393T0 and PITG_09394T0 and PITG_02757T0 and PITG_09400T0) or (PITG_16335T0) or (PITG_07405T0) or (PITG_02757T0) or (PITG_09393T0 and PITG_09394T0 and PITG_09400T0) or (PITG_19977T0 and PITG_07575T0)

3. pyruvate dehydrogenase (NAD+)
   pyruvate + NAD+ + CoA → acetyl-CoA + CO2 + NADH  (cytosol)
   Genes: (PITG_03277T0) or (PITG_19161T0) or (PITG_06108T0)

4. 2-Phospho-D-glycerate 2,3-phosphomutase
   2-phospho-D-glycerate ⇌ 3-phospho-D-glycerate  (cytosol)
   Genes: (PITG_02425T0) or (PITG_18080T0 and PITG_02939T0 and PITG_02951T0 and PITG_18079T0 and PITG_02940T0 and PITG_18076T0) or (PITG_21359T0 and PITG_04850T0) or (PITG_13749T0) or (PITG_07400T0) or (PITG_00806T0) or (PITG_17966T0) or (PITG_11028T0)

Genes: PITG_03700T0, PITG_03698T0, PITG_14195T0, PITG_16057T0, PITG_06260T0, PITG_20261T0, PITG_02425T0, PITG_18080T0, PITG_02939T0, PITG_02951T0, PITG_18079T0, PITG_02940T0, PITG_18076T0, PITG_21359T0, PITG_04850T0, PITG_13749T0, PITG_07400T0, PITG_00806T0, PITG_17966T0, PITG_11028T0, PITG_09393T0, PITG_09394T0, PITG_02757T0, PITG_09400T0, PITG_16335T0, PITG_07405T0, PITG_19977T0, PITG_07575T0, PITG_03277T0, PITG_19161T0, PITG_06108T0

Subsystem: photosynthetic 3-hydroxybutanoate biosynthesis (engineered)